One subsystem of AGORA2 Sarcina nov ERR1203922, a genome-scale metabolic model of Sarcina nov ERR1203922, version 2.01: 56 reactions and 27 genes.

1. 2,3-Cyclic UMP 3-nucleotidohydrolase, EC 3.1.4.16
   2,3-cyclic UMP(1-) + H2O => 3-UMP(2-) + H+  (cytosol)
   Genes: ERR1203922.contigs.RAST.CDS.2545 or ERR1203922.contigs.RAST.CDS.2334 or ERR1203922.contigs.RAST.CDS.2544

2. 2,3-Cyclic CMP 3-nucleotidohydrolase, EC 3.1.4.16
   2,3-Cyclic CMP + H2O => 3-cmp + H+  (cytosol)
   Genes: ERR1203922.contigs.RAST.CDS.2334 or ERR1203922.contigs.RAST.CDS.2545 or ERR1203922.contigs.RAST.CDS.2544

3. 2,3-Cyclic AMP 3-nucleotidohydrolase, EC 3.1.4.16
   2,3-Cyclic AMP + H2O => 3-AMP(2-) + H+  (cytosol)
   Genes: ERR1203922.contigs.RAST.CDS.2334 or ERR1203922.contigs.RAST.CDS.2545 or ERR1203922.contigs.RAST.CDS.2544

4. 2,3-Cyclic GMP 3-nucleotidohydrolase, EC 3.1.4.16
   2,3-Cyclic GMP + H2O => 3-GMP + H+  (cytosol)
   Genes: ERR1203922.contigs.RAST.CDS.2545 or ERR1203922.contigs.RAST.CDS.2334 or ERR1203922.contigs.RAST.CDS.2544

5. Adenylate Kinase, EC 2.7.4.3
   AMP + ATP <=> 2 ADP  (cytosol)
   Genes: ERR1203922.contigs.RAST.CDS.1071

6. adenylate kinase (Inorganic triphosphate), EC 2.7.4.3
   AMP + triphosphate(5-) <=> ADP + Diphosphate  (cytosol)
   Genes: ERR1203922.contigs.RAST.CDS.1071

7. Adenylate Cyclase, EC 4.6.1.1
   ATP => 3,5-cyclic AMP(1-) + Diphosphate  (cytosol)
   Genes: ERR1203922.contigs.RAST.CDS.1809 or ERR1203922.contigs.RAST.CDS.1809

8. ADPribose Diphosphatase, EC 3.6.1.13
   ADPribose + H2O => AMP + 2 H+ + alpha-D-Ribose 5-phosphate  (cytosol)
   Genes: ERR1203922.contigs.RAST.CDS.2681

9. Adenylosuccinate Synthase, EC 6.3.4.4
   L-aspartate + GTP + IMP => N6-(1,2-Dicarboxyethyl)-AMP + GDP + 2 H+ + phosphate  (cytosol)
   Genes: ERR1203922.contigs.RAST.CDS.539

10. 3, 5-Bisphosphate Nucleotidase, EC 3.1.3.7, 3.1.3.97
   H2O + adenosine 3,5-bismonophosphate(4-) => AMP + phosphate  (cytosol)

11. ATPcytidine 5-Phosphotransferase, EC 2.7.1.213, 2.7.1.48
   ATP + Cytidine => ADP + CMP + H+  (cytosol)
   Genes: ERR1203922.contigs.RAST.CDS.2721 or ERR1203922.contigs.RAST.CDS.1327

12. cytidine kinase (GTP), EC 2.7.1.213, 2.7.1.48
   Cytidine + GTP => CMP + GDP + H+  (cytosol)
   Genes: ERR1203922.contigs.RAST.CDS.2721 or ERR1203922.contigs.RAST.CDS.1327

13. Cytidylate Kinase (CMP), EC 2.7.4.14, 2.7.4.25
   ATP + CMP <=> ADP + CDP  (cytosol)
   Genes: ERR1203922.contigs.RAST.CDS.2213

14. Nucleoside-Diphosphate Kinase (ATP:CDP), EC 2.7.4.6
   ATP + CDP <=> ADP + CTP  (cytosol)
   Genes: ERR1203922.contigs.RAST.CDS.2524

15. ribonucleoside-triphosphate reductase (CTP), EC 1.17.4.2
   CTP + Reduced thioredoxin => dCTP + H2O + Oxidized thioredoxin  (cytosol)
   Genes: ERR1203922.contigs.RAST.CDS.1622 or ERR1203922.contigs.RAST.CDS.756

16. Nucleoside-Diphosphate Kinase (ATP:dCDP), EC 2.7.4.6
   ATP + dCDP <=> ADP + dCTP  (cytosol)
   Genes: ERR1203922.contigs.RAST.CDS.2524

17. Ribonucleoside-Diphosphate Reductase (CDP), EC 1.17.4.1
   CDP + Reduced thioredoxin => dCDP + H2O + Oxidized thioredoxin  (cytosol)
   Genes: ERR1203922.contigs.RAST.CDS.1047 or ERR1203922.contigs.RAST.CDS.1048

18. Cytidylate Kinase (dCMP), EC 2.7.4.13, 2.7.4.14, 2.7.4.25
   ATP + dCMP <=> ADP + dCDP  (cytosol)
   Genes: ERR1203922.contigs.RAST.CDS.2213

19. Deoxyuridine Kinase (ATP:Deoxyuridine), EC 2.7.1.145, 2.7.1.21
   ATP + Deoxyuridine => ADP + dUMP + H+  (cytosol)
   Genes: ERR1203922.contigs.RAST.CDS.1562

20. Deoxyuridine Phosphorylase, EC 2.4.2.1, 2.4.2.2, 2.4.2.3, 2.4.2.4
   Deoxyuridine + phosphate <=> 2-Deoxy-D-ribose 1-phosphate + uracil  (cytosol)
   Genes: (ERR1203922.contigs.RAST.CDS.768 or ERR1203922.contigs.RAST.CDS.3093 or ERR1203922.contigs.RAST.CDS.927) or ERR1203922.contigs.RAST.CDS.2684

21. IMP Dehydrogenase, EC 1.1.1.205
   H2O + IMP + NAD+ => H+ + NADH + Xanthosine 5-phosphate  (cytosol)
   Genes: ERR1203922.contigs.RAST.CDS.961

22. GMP Synthase, EC 6.3.5.2
   ATP + L-glutamine + H2O + Xanthosine 5-phosphate => AMP + L-glutamate + GMP + 2 H+ + Diphosphate  (cytosol)

23. Guanylate Kinase (GMP:ATP), EC 2.7.4.8
   ATP + GMP <=> ADP + GDP  (cytosol)
   Genes: ERR1203922.contigs.RAST.CDS.119 or ERR1203922.contigs.RAST.CDS.2743

24. guanylate kinase (GMPdATP), EC 2.7.4.8
   dATP + GMP <=> dADP + GDP  (cytosol)
   Genes: ERR1203922.contigs.RAST.CDS.2743 or ERR1203922.contigs.RAST.CDS.119

25. Nucleoside-Diphosphate Kinase (ATP:dADP), EC 2.7.4.6
   ATP + dADP <=> ADP + dATP  (cytosol)
   Genes: ERR1203922.contigs.RAST.CDS.2524

26. ATP:AMP Phosphotransferase Ec:2.7.4.11
   ATP + dAMP(2-) <=> ADP + dADP  (cytosol)
   Genes: ERR1203922.contigs.RAST.CDS.1071

27. 5-Nucleotidase (GMP), EC 3.1.3.5
   GMP + H2O => Guanosine + phosphate  (cytosol)
   Genes: ERR1203922.contigs.RAST.CDS.2545 or ERR1203922.contigs.RAST.CDS.2544

28. 5-Nucleotidase (XMP), EC 3.1.3.5
   H2O + Xanthosine 5-phosphate => phosphate + xanthosine  (cytosol)
   Genes: ERR1203922.contigs.RAST.CDS.2544 or ERR1203922.contigs.RAST.CDS.2545

29. Purine-Nucleoside Phosphorylase (Xanthosine), EC 2.4.2.-, 2.4.2.1
   phosphate + xanthosine <=> alpha-D-Ribose 1-phosphate + Xanthine  (cytosol)
   Genes: ERR1203922.contigs.RAST.CDS.3093 or ERR1203922.contigs.RAST.CDS.768 or ERR1203922.contigs.RAST.CDS.927

30. Purine-Nucleoside Phosphorylase (Adenosine), EC 2.4.2.1
   Adenosine + phosphate <=> Adenine + alpha-D-Ribose 1-phosphate  (cytosol)
   Genes: ERR1203922.contigs.RAST.CDS.927 or ERR1203922.contigs.RAST.CDS.768 or ERR1203922.contigs.RAST.CDS.3093

31. adenine deaminase, EC 3.5.4.2
   Adenine + H2O + H+ => Hypoxanthine + Ammonium  (cytosol)
   Genes: ERR1203922.contigs.RAST.CDS.1412

32. Nucleoside-Diphosphate Kinase (ATP:GDP), EC 2.7.4.6
   ATP + GDP <=> ADP + GTP  (cytosol)
   Genes: ERR1203922.contigs.RAST.CDS.2524

33. Nucleoside-Diphosphate Kinase (ATP:UDP), EC 2.7.4.6
   ATP + UDP <=> ADP + UTP  (cytosol)
   Genes: ERR1203922.contigs.RAST.CDS.2524

34. CTP Synthase (NH3), EC 6.3.4.2
   ATP + Ammonium + UTP => ADP + CTP + 2 H+ + phosphate  (cytosol)
   Genes: ERR1203922.contigs.RAST.CDS.1558

35. UTPcytidine 5-phosphotransferase, EC 2.7.1.48
   Cytidine + UTP => CMP + H+ + UDP  (cytosol)
   Genes: ERR1203922.contigs.RAST.CDS.2721 or ERR1203922.contigs.RAST.CDS.1327

36. ribonucleoside-triphosphate reductase (UTP), EC 1.17.4.2
   Reduced thioredoxin + UTP => dUTP + H2O + Oxidized thioredoxin  (cytosol)
   Genes: ERR1203922.contigs.RAST.CDS.756 or ERR1203922.contigs.RAST.CDS.1622

37. Nucleoside-Diphosphate Kinase (ATP:dUDP), EC 2.7.4.6
   ATP + dUDP <=> ADP + dUTP  (cytosol)
   Genes: ERR1203922.contigs.RAST.CDS.2524

38. 5-Nucleotidase (AMP), EC 3.1.3.5
   AMP + H2O => Adenosine + phosphate  (cytosol)
   Genes: ERR1203922.contigs.RAST.CDS.2544 or ERR1203922.contigs.RAST.CDS.2545

39. Ribonucleoside-Diphosphate Reductase (ADP), EC 1.17.4.1
   ADP + Reduced thioredoxin => dADP + H2O + Oxidized thioredoxin  (cytosol)
   Genes: ERR1203922.contigs.RAST.CDS.1047 or ERR1203922.contigs.RAST.CDS.1048

40. Ribonucleoside-Diphosphate Reductase (GDP), EC 1.17.4.1
   GDP + Reduced thioredoxin => dGDP + H2O + Oxidized thioredoxin  (cytosol)
   Genes: ERR1203922.contigs.RAST.CDS.1047 or ERR1203922.contigs.RAST.CDS.1048

41. Deoxyguanylate Kinase (dGMP:ATP), EC 2.7.4.12, 2.7.4.13, 2.7.4.8
   ATP + dGMP <=> ADP + dGDP  (cytosol)
   Genes: ERR1203922.contigs.RAST.CDS.119 or ERR1203922.contigs.RAST.CDS.2743

42. Nucleoside-Diphosphate Kinase (ATP:dGDP), EC 2.7.4.6
   ATP + dGDP <=> ADP + dGTP  (cytosol)
   Genes: ERR1203922.contigs.RAST.CDS.2524

43. Ribonucleoside-Diphosphate Reductase (UDP), EC 1.17.4.1
   Reduced thioredoxin + UDP => dUDP + H2O + Oxidized thioredoxin  (cytosol)
   Genes: ERR1203922.contigs.RAST.CDS.1047 or ERR1203922.contigs.RAST.CDS.1048

44. ribonucleoside-triphosphate reductase (ATP), EC 1.17.4.2
   ATP + Reduced thioredoxin => dATP + H2O + Oxidized thioredoxin  (cytosol)
   Genes: ERR1203922.contigs.RAST.CDS.1622 or ERR1203922.contigs.RAST.CDS.756

45. ribonucleoside-triphosphate reductase (GTP), EC 1.17.4.2
   GTP + Reduced thioredoxin => dGTP + H2O + Oxidized thioredoxin  (cytosol)
   Genes: ERR1203922.contigs.RAST.CDS.756 or ERR1203922.contigs.RAST.CDS.1622

46. Thymidine Kinase (ATP:Thymidine), EC 2.7.1.145, 2.7.1.21
   ATP + Thymidine => ADP + dTMP + H+  (cytosol)
   Genes: ERR1203922.contigs.RAST.CDS.1562

47. DTMP Kinase, EC 2.7.4.12, 2.7.4.13, 2.7.4.9
   ATP + dTMP => ADP + dTDP  (cytosol)

48. Nucleoside-Diphosphate Kinase (ATP:dTDP), EC 2.7.4.6
   ATP + dTDP <=> ADP + dTTP  (cytosol)
   Genes: ERR1203922.contigs.RAST.CDS.2524

49. uridylate kinase (UMP), EC 2.7.4.22
   ATP + UMP => ADP + UDP  (cytosol)

50. ITPcytidine 5-phosphotransferase, EC 2.7.4.14
   Cytidine + ITP(3-) => CMP + H+ + IDP(3-)  (cytosol)
   Genes: ERR1203922.contigs.RAST.CDS.2213

51. Nucleoside-Diphosphate Kinase (ATP:IDP), EC 2.7.4.6
   ATP + IDP(3-) <=> ADP + ITP(3-)  (cytosol)
   Genes: ERR1203922.contigs.RAST.CDS.2524

52. Deoxyadenosine Deaminase, EC 3.5.4.4
   2-deoxyadenosine + H2O + H+ => Deoxyinosine + Ammonium  (cytosol)
   Genes: ERR1203922.contigs.RAST.CDS.757

53. Deoxyadenosine Kinase, EC 2.7.1.145, 2.7.1.74, 2.7.1.76
   ATP + 2-deoxyadenosine => ADP + dAMP(2-) + H+  (cytosol)
   Genes: ERR1203922.contigs.RAST.CDS.425 and ERR1203922.contigs.RAST.CDS.425

54. 5-Nucleotidase (dAMP), EC 3.1.3.5, 3.1.3.89
   dAMP(2-) + H2O => 2-deoxyadenosine + phosphate  (cytosol)
   Genes: ERR1203922.contigs.RAST.CDS.2545 or ERR1203922.contigs.RAST.CDS.2544

55. 5-Nucleotidase (dGMP), EC 3.1.3.5, 3.1.3.89
   dGMP + H2O => Deoxyguanosine + phosphate  (cytosol)
   Genes: ERR1203922.contigs.RAST.CDS.2544 or ERR1203922.contigs.RAST.CDS.2545

56. ATP:Deoxyguanosine 5-Phosphotransferase, EC 2.7.1.113
   ATP + Deoxyguanosine => ADP + dGMP + H+  (cytosol)
   Genes: ERR1203922.contigs.RAST.CDS.425 and ERR1203922.contigs.RAST.CDS.425

Subsystem: Nucleotide interconversion